Cardiolipin Biosynthesis CL(i-12:0/i-13:0/a-21:0/a-25:0)[rac] (SMP0495775)

Organism: Mus musculus
Category: Metabolite Pathway / Metabolic

Summary:
Cardiolipin (CL) is an important component of the inner mitochondrial membrane where it constitutes about 20% of the total lipid composition. It is essential for the optimal function of numerous enzymes that are involved in mitochondrial energy metabolism (Wikipedia). Cardiolipin biosynthesis occurs mainly in the mitochondria, but there also exists an alternative synthesis route for CDP-diacylglycerol that takes place in the endoplasmic reticulum. This second route may supplement this pathway. All membrane-localized enzymes are coloured dark green in the image. First, dihydroxyacetone phosphate (or glycerone phosphate) from glycolysis is used by the cytosolic enzyme glycerol-3-phosphate dehydrogenase [NAD(+)] to synthesize sn-glycerol 3-phosphate. Second, the mitochondrial outer membrane enzyme glycerol-3-phosphate acyltransferase esterifies an acyl-group to the sn-1 position of sn-glycerol 3-phosphate to form 1-acyl-sn-glycerol 3-phosphate (lysophosphatidic acid or LPA). Third, the enzyme 1-acyl-sn-glycerol-3-phosphate acyltransferase converts LPA into phosphatidic acid (PA or 1,2-diacyl-sn-glycerol 3-phosphate) by esterifying an acyl-group to the sn-2 position of the glycerol backbone. PA is then transferred to the inner mitochondrial membrane to continue cardiolipin synthesis. Fourth, magnesium-dependent phosphatidate cytidylyltransferase catalyzes the conversion of PA into CDP-diacylglycerol. Fifth, CDP-diacylglycerol--glycerol-3-phosphate 3-phosphatidyltransferase synthesizes phosphatidylglycerophosphate (PGP). Sixth, phosphatidylglycerophosphatase and protein-tyrosine phosphatase dephosphorylates PGP to form phosphatidylglycerol (PG). Last, cardiolipin synthase catalyzes the synthesis of cardiolipin by transferring a phosphatidyl group from a second CDP-diacylglycerol to PG. It requires a divalent metal cation cofactor.

Reactions among these elements:
1. Dihydroxyacetone phosphate + NADH => Glycerol 3-phosphate + NAD; catalyst: Glycerol-3-phosphate dehydrogenase [NAD(+)], cytoplasmic (Gpd1)
2. Isododecanoyl-CoA + Glycerol 3-phosphate => Coenzyme A + LysoPA(i-12:0/0:0); catalyst: Glycerol-3-phosphate acyltransferase
3. LysoPA(i-12:0/0:0) + Isotridecanoyl-CoA => PA(i-12:0/i-13:0) + Coenzyme A; catalyst: 1-Acyl-sn-glycerol-3-phosphate acyltransferase epsilon
4. Cytidine triphosphate + PA(i-12:0/i-13:0) => Pyrophosphate + CDP-DG(i-12:0/i-13:0); catalyst: Phosphatidate cytidylyltransferase 2
5. CDP-DG(i-12:0/i-13:0) + Glycerol 3-phosphate => PGP(i-12:0/i-13:0) + Cytidine monophosphate; catalyst: CDP-diacylglycerol--glycerol-3-phosphate 3-phosphatidyltransferase, mitochondrial

Proteins:
Glycerol-3-phosphate dehydrogenase [NAD(+)], cytoplasmic (Gpd1, P13707); Glycerol-3-phosphate dehydrogenase [NAD(+)], cytoplasmic (Gpd1, Q5DTS5); 1-Acyl-sn-glycerol-3-phosphate acyltransferase epsilon (Agpat5, Q9D1E8); 1-acyl-sn-glycerol-3-phosphate acyltransferase epsilon (Agpat5, Q8CGN6); Phosphatidate cytidylyltransferase 2 (Cds2, Q99L43); Phosphatidate cytidylyltransferase 2 (Cds2, Q6NSU1); CDP-diacylglycerol--glycerol-3-phosphate 3-phosphatidyltransferase, mitochondrial (Pgs1, Q8BHF7); CDP-diacylglycerol--glycerol-3-phosphate 3-phosphatidyltransferase, mitochondrial (Pgs1, Q8R4R7); Phosphatidylglycerophosphatase and protein-tyrosine phosphatase 1 (Ptpmt1, Q66GT5); Phosphatidylglycerophosphatase and protein-tyrosine phosphatase 1 (Ptpmt1, Q9D622); Glycerol-3-phosphate acyltransferase; Cardiolipin synthase

Genes in the diagram:
Gpam, Crls1

Metabolites:
CDP-DG(a-21:0/a-25:0); CDP-DG(i-12:0/i-13:0); Coenzyme A; Cytidine monophosphate; Cytidine triphosphate; Dihydroxyacetone phosphate; Glycerol 3-phosphate; Hydrogen Ion; Isododecanoyl-CoA; Isotridecanoyl-CoA; LysoPA(i-12:0/0:0); NAD; NADH; PA(i-12:0/i-13:0); PG(16:0/16:0); PGP(i-12:0/i-13:0); Phosphate; Pyrophosphate; Water

References:
PMID 3027100, PMID 3755721, PMID 3015943, PMID 1721057, PMID 16682971, PMID 16141072